One subsystem of Ruminococcus lactaris ATCC 29176 (cgj-tang/MAMBO_MCMC_run), a genome-scale metabolic model of [Ruminococcus] lactaris ATCC 29176: 8 reactions and 10 genes.
The model file names no subsystems; reactions are grouped by the subsystem or pathway that their identifiers have in BiGG, VMH, KEGG or MetaCyc, so a group may be only a fragment of its pathway.

1. Methyltransferase, EC 2.1.1.-
   5 Methyltetrahydropteroyltri L glutamate + S-Adenosyl-L-homocysteine + proton ⇌ S-Adenosyl-L-methionine + Tetrahydropteroyltri L glutamate  (cytosol)
   Genes: 0000000.0.peg.2501 [g15]

2. S-adenosylhomocysteine nucleosidase reversible, EC 3.2.2.9
   S-Adenosyl-L-homocysteine + Water ⇌ Adenine + S-Ribosyl-L-homocysteine  (cytosol)
   Genes: 0000000.0.peg.472 [g60]

3. 5-MethyltetrahydrofolateL-homocysteine S-methyltransferase, EC 2.1.1.13
   5-Methyltetrahydrofolate + L-homocysteine ⇌ proton + L-methionine + 5,6,7,8-Tetrahydrofolate  (cytosol)
   Genes: 471875.6.peg.995 [g344]

4. 5 methyltetrahydropteroyltriglutamate homocysteine S methyltransferase, EC 2.1.1.14
   5 Methyltetrahydropteroyltri L glutamate + L-homocysteine → L-methionine + Tetrahydropteroyltri L glutamate  (cytosol)
   Genes: 471875.6.peg.2501 [g350]

5. Serine acetyltransferase (EC 2.3.1.30)
   Acetyl-CoA + L-serine → O-Acetyl-L-serine + Coenzyme A  (cytosol)
   Genes: 471875.6.peg.1663 [g449] or 471875.6.peg.670 [g450]

6. cysteine synthase (Thiosulfate), EC 2.5.1.47
   O-Acetyl-L-serine + Reduced thioredoxin + thiosulfate(2-) ⇌ acetate + L-cysteine + proton + Sulfite + Oxidized thioredoxin  (cytosol)
   Genes: 471875.6.peg.628 [g147]

7. O-succinylhomoserine lyase reversible, EC 4.2.99.9
   L-cysteine + O-Succinyl-L-homoserine ⇌ L-cystathionine + proton + Succinate  (cytosol)
   Genes: 471875.6.peg.625 [g340]

8. L-serine ammonia-lyase Glycine, serine and threonine metabolism EC:4.3.1.17
   L-serine → Ammonium + pyruvate  (cytosol)
   Genes: 0000000.0.peg.1196 [g628] and 0000000.0.peg.1197 [g629]

Subsystem: Methionine and cysteine metabolism